4-hydroxyphenylacetate degradation in an organism or community that the file does not name
Subsystem of Prokaryote_Universal (emmamglass/reconstructor), a genome-scale metabolic model of an organism or community that the file does not name. It holds 5 reactions.
The model file names no subsystems; reactions are grouped by the subsystem or pathway that their identifiers have in BiGG, VMH, KEGG or MetaCyc, so a group may be only a fragment of its pathway.

1. 5-Oxopent-3-ene-1,2,5-tricarboxylate carboxy-lyase (rxn02884_c), EC 4.1.1.68
   H+ + 5-Carboxy-2-oxohept-3-enedioate -> CO2 + 2-Oxohept-3-enedioate  (cytosol)

2. rxn02882 (rxn02882_c), EC 4.2.1.-, 4.2.1.163
   H2O + 2-Oxohept-3-enedioate <-> 4-Hydroxy-2-ketopimelate  (cytosol)

3. 4-Hydroxy-2-Oxo-Heptandioate Succinate Semialdehyde-Lyase (Pyruvate-Forming) (rxn01202_c), EC 4.1.2.-, 4.1.2.52
   4-Hydroxy-2-ketopimelate <-> Pyruvate + 4-Oxobutanoate  (cytosol)

4. rxn03347 (rxn03347_c), EC 4.2.1.-
   H2O + 2-Hydroxyhepta-2,4-dienedioate <-> 4-Hydroxy-2-ketopimelate  (cytosol)

5. 4 HPA 3-hydroxylase (rxn24966_c), EC 1.14.14.9
   O2 + 4-Hydroxyphenylacetate + FADH2 -> H2O + FAD + Homoprotocatechuate  (cytosol)